# Glycine, serine and threonine metabolism - Rippkaea orientalis PCC 8802
KEGG pathway cyh00260
Organism: Rippkaea orientalis PCC 8802 (Prokaryotes > Bacteria > Cyanobacteriota > Rippkaea)
Genes are placed on KEGG's reference pathway by orthology. The organism may not use every step.
Class: Metabolism > Amino acid metabolism

Serine is derived from 3-phospho-D-glycerate, an intermediate of glycolysis, and glycine is derived from serine. Threonine is an essential amino acid, which animals cannot synthesize. In bacteria and plants, threonine is derived from aspartate.

## Threonine biosynthesis, aspartate => homoserine => threonine (module M00018, complete in this genome)
Step 1: L-Aspartate => 4-Phospho-L-aspartate. ATP + L-Aspartate <=> ADP + 4-Phospho-L-aspartate (R00480, EC 2.7.2.4). Catalysed by aspartate kinase: Cyan8802_1175.
Step 2: 4-Phospho-L-aspartate => L-Aspartate 4-semialdehyde. L-Aspartate 4-semialdehyde + Orthophosphate + NADP+ <=> 4-Phospho-L-aspartate + NADPH + H+ (R02291, EC 1.2.1.11). Catalysed by aspartate-semialdehyde dehydrogenase: Cyan8802_3170.
Step 3: L-Aspartate 4-semialdehyde <=> L-Homoserine. L-Homoserine + NAD+ <=> L-Aspartate 4-semialdehyde + NADH + H+ (R01773, EC 1.1.1.3). Catalysed by homoserine dehydrogenase: Cyan8802_0827. Alternatively: L-Homoserine + NADP+ <=> L-Aspartate 4-semialdehyde + NADPH + H+ (R01775, EC 1.1.1.3). Catalysed by homoserine dehydrogenase: Cyan8802_0827.
Step 4: L-Homoserine => O-Phospho-L-homoserine. ATP + L-Homoserine <=> ADP + O-Phospho-L-homoserine (R01771, EC 2.7.1.39). Catalysed by homoserine kinase: Cyan8802_1897.
Step 5: O-Phospho-L-homoserine => L-Threonine. O-Phospho-L-homoserine + H2O <=> L-Threonine + Orthophosphate (R01466, EC 4.2.3.1). Catalysed by threonine synthase: Cyan8802_1054, Cyan8802_4066.

## Glycine cleavage system (module M00621, complete in this genome)
Step 1: Glycine + Lipoylprotein <=> [Protein]-S8-aminomethyldihydrolipoyllysine + CO2 (R03425, EC 1.4.4.2). Catalysed by glycine cleavage system P protein (glycine dehydrogenase): Cyan8802_2557.
Step 2: [Protein]-S8-aminomethyldihydrolipoyllysine + Tetrahydrofolate <=> Dihydrolipoylprotein + 5,10-Methylenetetrahydrofolate + Ammonia (R04125, EC 2.1.2.10). Catalysed by glycine cleavage system T protein (aminomethyltransferase): Cyan8802_3874.
Step 3: Dihydrolipoylprotein => Lipoylprotein. Dihydrolipoylprotein + NAD+ <=> Lipoylprotein + NADH + H+ (R03815, EC 1.8.1.4). Catalysed by dihydrolipoyl dehydrogenase: Cyan8802_3968.
Step 4: From the substrate of step 2: Glycine + Tetrahydrofolate => Ammonia + 5,10-Methylenetetrahydrofolate. Glycine + Tetrahydrofolate + NAD+ <=> 5,10-Methylenetetrahydrofolate + Ammonia + CO2 + NADH + H+ (R01221, EC 1.4.1.27). Catalysed by glycine cleavage system P protein (glycine dehydrogenase): Cyan8802_2557; dihydrolipoyl dehydrogenase: Cyan8802_3968; glycine cleavage system T protein (aminomethyltransferase): Cyan8802_3874; glycine cleavage system H protein: Cyan8802_1300.

## Further reactions
- Glycine <=> L-Serine. 5,10-Methylenetetrahydrofolate + Glycine + H2O <=> Tetrahydrofolate + L-Serine (R00945, EC 2.1.2.1). Catalysed by glycine hydroxymethyltransferase: Cyan8802_0782.
- 3-Phospho-D-glycerate <=> 3-Phosphonooxypyruvate. 3-Phospho-D-glycerate + NAD+ <=> 3-Phosphonooxypyruvate + NADH + H+ (R01513, EC 1.1.1.95). Catalysed by D-3-phosphoglycerate dehydrogenase / 2-oxoglutarate reductase: Cyan8802_2428.
- Aminoacetone => Methylglyoxal. Aminoacetone + H2O + Oxygen <=> Methylglyoxal + Ammonia + Hydrogen peroxide (R02529, EC 1.4.3.4). Catalysed by monoamine oxidase: Cyan8802_0846, Cyan8802_2643.
- Glycine <=> Glyoxylate. Glycine + 2-Oxoglutarate <=> Glyoxylate + L-Glutamate (R00372, EC 2.6.1.44). Catalysed by alanine-glyoxylate transaminase / serine-glyoxylate transaminase / serine-pyruvate transaminase: Cyan8802_3847.
- L-Serine <=> Hydroxypyruvate. L-Serine + Pyruvate <=> Hydroxypyruvate + L-Alanine (R00585, EC 2.6.1.51). Catalysed by alanine-glyoxylate transaminase / serine-glyoxylate transaminase / serine-pyruvate transaminase: Cyan8802_3847.
- L-Serine <=> Glycine. L-Serine + Glyoxylate <=> Hydroxypyruvate + Glycine (R00588, EC 2.6.1.45). Catalysed by alanine-glyoxylate transaminase / serine-glyoxylate transaminase / serine-pyruvate transaminase: Cyan8802_3847.
- L-Serine => L-Tryptophan. L-Serine + Indoleglycerol phosphate <=> L-Tryptophan + D-Glyceraldehyde 3-phosphate + H2O (R02722, EC 4.2.1.20). Catalysed by tryptophan synthase alpha chain: Cyan8802_1518; tryptophan synthase beta chain: Cyan8802_1776.
- D-Glycerate => 3-Phospho-D-glycerate. ATP + D-Glycerate <=> ADP + 3-Phospho-D-glycerate (R01514, EC 2.7.1.31). Catalysed by D-glycerate 3-kinase: Cyan8802_1967.
- 2-Phospho-D-glycerate <=> 3-Phospho-D-glycerate (R01518, EC 5.4.2.12). Catalysed by 2,3-bisphosphoglycerate-independent phosphoglycerate mutase: Cyan8802_2315.

## Modules complete in this genome
- Threonine biosynthesis, aspartate => homoserine => threonine (M00018)
- Glycine cleavage system (M00621)
